Biosynthesis of amino acids - Vibrio cholerae O1 El Tor MS6
KEGG pathway vcs01230
Organism: Vibrio cholerae O1 El Tor MS6 (Prokaryotes > Bacteria > other Gammaproteobacteria > Vibrio)
Derived from the reference map by orthology, which does not show that the pathway is active here.
Class: Pathway map

This map presents a modular architecture of the biosynthesis pathways of twenty amino acids, which may be viewed as consisting of the core part and its extensions. The core part is the KEGG module for conversion of three-carbon compounds from glyceraldehyde-3P to pyruvate, together with the pathways around serine and glycine. This KEGG module is the most conserved one in the KEGG MODULE database and is found in almost all the completely sequenced genomes. The extensions are the pathways containing the reaction modules RM001, RM033, RM032, and RM002 for biosynthesis of branched-chain amino acids (left) and basic amino acids (bottom), and the pathways for biosynthesis of histidine and aromatic amino acids (top right). It is interesting to note that the so-called essential amino acids that cannot be synthesized in human and other organisms generally appear in these extensions. Furthermore, the bottom extension of basic amino acids appears to be most divergent containing multiple pathways for lysine biosynthesis and multiple gene sets for arginine biosynthesis.

## Valine/isoleucine biosynthesis, pyruvate => valine / 2-oxobutanoate => isoleucine (module M00019, complete in this genome)
1. Pyruvate => (S)-2-Acetolactate. (S)-2-Acetolactate + CO2 <=> 2 Pyruvate (R00226, EC 2.2.1.6). Catalysed by acetolactate synthase I/II/III large subunit: MS6_1372, MS6_2213, MS6_2585; acetolactate synthase I/III small subunit: MS6_2212; acetolactate synthase II small subunit: MS6_2586.
2. (S)-2-Acetolactate <=> 3-Hydroxy-3-methyl-2-oxobutanoic acid (R05071, EC 1.1.1.86). Catalysed by ketol-acid reductoisomerase: MS6_0033.
3. 3-Hydroxy-3-methyl-2-oxobutanoic acid => (R)-2,3-Dihydroxy-3-methylbutanoate. (R)-2,3-Dihydroxy-3-methylbutanoate + NADP+ <=> 3-Hydroxy-3-methyl-2-oxobutanoic acid + NADPH + H+ (R04440, EC 1.1.1.86). Catalysed by ketol-acid reductoisomerase: MS6_0033.
  Alternative to steps 2-3: (S)-2-Acetolactate => (R)-2,3-Dihydroxy-3-methylbutanoate. (R)-2,3-Dihydroxy-3-methylbutanoate + NADP+ <=> (S)-2-Acetolactate + NADPH + H+ (R04439, EC 1.1.1.86). Catalysed by ketol-acid reductoisomerase: MS6_0033.
4. (R)-2,3-Dihydroxy-3-methylbutanoate => 3-Methyl-2-oxobutanoic acid. (R)-2,3-Dihydroxy-3-methylbutanoate <=> 3-Methyl-2-oxobutanoic acid + H2O (R04441, EC 4.2.1.9). Catalysed by dihydroxy-acid dehydratase: MS6_2588.
5. 3-Methyl-2-oxobutanoic acid <=> L-Valine. L-Valine + 2-Oxoglutarate <=> 3-Methyl-2-oxobutanoic acid + L-Glutamate (R01214, EC 2.6.1.42). Catalysed by branched-chain amino acid aminotransferase: MS6_2587.
6. New starting compound: 2-Oxobutanoate => (S)-2-Aceto-2-hydroxybutanoate. Pyruvate + 2-Oxobutanoate <=> (S)-2-Aceto-2-hydroxybutanoate + CO2 (R08648, EC 2.2.1.6). Catalysed by acetolactate synthase I/II/III large subunit: MS6_1372, MS6_2213, MS6_2585; acetolactate synthase I/III small subunit: MS6_2212; acetolactate synthase II small subunit: MS6_2586.
7. (S)-2-Aceto-2-hydroxybutanoate <=> (R)-3-Hydroxy-3-methyl-2-oxopentanoate (R05069, EC 1.1.1.86). Catalysed by ketol-acid reductoisomerase: MS6_0033.
8. (R)-3-Hydroxy-3-methyl-2-oxopentanoate => (R)-2,3-Dihydroxy-3-methylpentanoate. (R)-2,3-Dihydroxy-3-methylpentanoate + NADP+ <=> (R)-3-Hydroxy-3-methyl-2-oxopentanoate + NADPH + H+ (R05068, EC 1.1.1.86). Catalysed by ketol-acid reductoisomerase: MS6_0033.
9. (R)-2,3-Dihydroxy-3-methylpentanoate => (S)-3-Methyl-2-oxopentanoic acid. (R)-2,3-Dihydroxy-3-methylpentanoate <=> (S)-3-Methyl-2-oxopentanoic acid + H2O (R05070, EC 4.2.1.9). Catalysed by dihydroxy-acid dehydratase: MS6_2588.
10. (S)-3-Methyl-2-oxopentanoic acid <=> L-Isoleucine. L-Isoleucine + 2-Oxoglutarate <=> (S)-3-Methyl-2-oxopentanoic acid + L-Glutamate (R02199, EC 2.6.1.42). Catalysed by branched-chain amino acid aminotransferase: MS6_2587.

## Lysine biosynthesis, succinyl-DAP pathway, aspartate => lysine (module M00016, complete in this genome)
1. L-Aspartate => 4-Phospho-L-aspartate. ATP + L-Aspartate <=> ADP + 4-Phospho-L-aspartate (R00480, EC 2.7.2.4). Catalysed by aspartate kinase: MS6_0245, MS6_0372, MS6_A0864; bifunctional aspartokinase / homoserine dehydrogenase 1: MS6_2098; bifunctional aspartokinase / homoserine dehydrogenase 2: MS6_2401.
2. 4-Phospho-L-aspartate => L-Aspartate 4-semialdehyde. L-Aspartate 4-semialdehyde + Orthophosphate + NADP+ <=> 4-Phospho-L-aspartate + NADPH + H+ (R02291, EC 1.2.1.11). Catalysed by aspartate-semialdehyde dehydrogenase: MS6_1797, MS6_1865.
3. L-Aspartate 4-semialdehyde => (2S,4S)-4-Hydroxy-2,3,4,5-tetrahydrodipicolinate. L-Aspartate 4-semialdehyde + Pyruvate <=> (2S,4S)-4-Hydroxy-2,3,4,5-tetrahydrodipicolinate + H2O (R10147, EC 4.3.3.7). Catalysed by 4-hydroxy-tetrahydrodipicolinate synthase: MS6_1911.
4. (2S,4S)-4-Hydroxy-2,3,4,5-tetrahydrodipicolinate => 2,3,4,5-Tetrahydrodipicolinate. 2,3,4,5-Tetrahydrodipicolinate + NAD+ + H2O <=> (2S,4S)-4-Hydroxy-2,3,4,5-tetrahydrodipicolinate + NADH + H+ (R04198, EC 1.17.1.8). Catalysed by 4-hydroxy-tetrahydrodipicolinate reductase: MS6_2124. Alternatively: 2,3,4,5-Tetrahydrodipicolinate + NADP+ + H2O <=> (2S,4S)-4-Hydroxy-2,3,4,5-tetrahydrodipicolinate + NADPH + H+ (R04199, EC 1.17.1.8). Catalysed by 4-hydroxy-tetrahydrodipicolinate reductase: MS6_2124.
5. 2,3,4,5-Tetrahydrodipicolinate => N-Succinyl-2-L-amino-6-oxoheptanedioate. Succinyl-CoA + 2,3,4,5-Tetrahydrodipicolinate + H2O <=> CoA + N-Succinyl-2-L-amino-6-oxoheptanedioate (R04365, EC 2.3.1.117). Catalysed by 2,3,4,5-tetrahydropyridine-2,6-dicarboxylate N-succinyltransferase: MS6_2064.
6. N-Succinyl-2-L-amino-6-oxoheptanedioate => N-Succinyl-LL-2,6-diaminoheptanedioate. N-Succinyl-LL-2,6-diaminoheptanedioate + 2-Oxoglutarate <=> N-Succinyl-2-L-amino-6-oxoheptanedioate + L-Glutamate (R04475, EC 2.6.1.17). Catalysed by acetylornithine/N-succinyldiaminopimelate aminotransferase: MS6_2339.
7. N-Succinyl-LL-2,6-diaminoheptanedioate => LL-2,6-Diaminoheptanedioate. N-Succinyl-LL-2,6-diaminoheptanedioate + H2O <=> Succinate + LL-2,6-Diaminoheptanedioate (R02734, EC 3.5.1.18). Catalysed by succinyl-diaminopimelate desuccinylase: MS6_1907.
8. LL-2,6-Diaminoheptanedioate <=> meso-2,6-Diaminoheptanedioate (R02735, EC 5.1.1.7). Catalysed by diaminopimelate epimerase: MS6_2497.
9. meso-2,6-Diaminoheptanedioate => L-Lysine. meso-2,6-Diaminoheptanedioate <=> L-Lysine + CO2 (R00451, EC 4.1.1.20). Catalysed by diaminopimelate decarboxylase: MS6_2498.

## Methionine biosynthesis, aspartate => homoserine => methionine (module M00017, complete in this genome)
1. L-Aspartate => 4-Phospho-L-aspartate. Reaction R00480 (MS6_0245, MS6_0372, MS6_A0864, MS6_2098, MS6_2401), as in step 1 of module M00016.
2. 4-Phospho-L-aspartate => L-Aspartate 4-semialdehyde. Reaction R02291 (MS6_1797, MS6_1865), as in step 2 of module M00016.
3. L-Aspartate 4-semialdehyde => L-Homoserine. L-Homoserine + NAD+ <=> L-Aspartate 4-semialdehyde + NADH + H+ (R01773, EC 1.1.1.3). Catalysed by bifunctional aspartokinase / homoserine dehydrogenase 1: MS6_2098; bifunctional aspartokinase / homoserine dehydrogenase 2: MS6_2401. Alternatively: L-Homoserine + NADP+ <=> L-Aspartate 4-semialdehyde + NADPH + H+ (R01775, EC 1.1.1.3). Catalysed by bifunctional aspartokinase / homoserine dehydrogenase 1: MS6_2098; bifunctional aspartokinase / homoserine dehydrogenase 2: MS6_2401.
4. L-Homoserine => O-Succinyl-L-homoserine. Succinyl-CoA + L-Homoserine <=> CoA + O-Succinyl-L-homoserine (R01777, EC 2.3.1.46). Catalysed by homoserine O-succinyltransferase/O-acetyltransferase: MS6_1393.
5. O-Succinyl-L-homoserine => L-Cystathionine. O-Succinyl-L-homoserine + L-Cysteine <=> L-Cystathionine + Succinate (R03260, EC 2.5.1.48). Catalysed by cystathionine gamma-synthase: MS6_2400.
6. From the product of step 3: L-Homoserine => O-Phospho-L-homoserine. ATP + L-Homoserine <=> ADP + O-Phospho-L-homoserine (R01771, EC 2.7.1.39). Catalysed by homoserine kinase: MS6_2097.
7. O-Phospho-L-homoserine => L-Cystathionine. Reaction R13363. No gene is listed for this step.
8. L-Cystathionine => L-Homocysteine. L-Cystathionine + H2O <=> L-Homocysteine + Ammonia + Pyruvate (R01286, EC 4.4.1.13). Catalysed by cysteine-S-conjugate beta-lyase: MS6_1452.
9. L-Homocysteine => L-Methionine. 5-Methyltetrahydrofolate + L-Homocysteine <=> Tetrahydrofolate + L-Methionine (R00946, EC 2.1.1.13). Catalysed by 5-methyltetrahydrofolate--homocysteine methyltransferase: MS6_0244. Alternatively: 5-Methyltetrahydropteroyltri-L-glutamate + L-Homocysteine <=> Tetrahydropteroyltri-L-glutamate + L-Methionine (R04405, EC 2.1.1.14). Catalysed by 5-methyltetrahydropteroyltriglutamate--homocysteine methyltransferase: MS6_1484.

## Histidine biosynthesis, PRPP => histidine (module M00026, complete in this genome)
1. 5-Phospho-alpha-D-ribose 1-diphosphate => 1-(5-Phospho-D-ribosyl)-ATP. 1-(5-Phospho-D-ribosyl)-ATP + Diphosphate <=> ATP + 5-Phospho-alpha-D-ribose 1-diphosphate (R01071, EC 2.4.2.17). Catalysed by ATP phosphoribosyltransferase: MS6_0922.
2. 1-(5-Phospho-D-ribosyl)-ATP => Phosphoribosyl-AMP. 1-(5-Phospho-D-ribosyl)-ATP + H2O <=> Phosphoribosyl-AMP + Diphosphate (R04035, EC 3.6.1.31). Catalysed by phosphoribosyl-AMP cyclohydrolase / phosphoribosyl-ATP pyrophosphohydrolase: MS6_0929.
3. Phosphoribosyl-AMP => 5-(5-Phospho-D-ribosylaminoformimino)-1-(5-phosphoribosyl)-imidazole-4-carboxamide. Phosphoribosyl-AMP + H2O <=> 5-(5-Phospho-D-ribosylaminoformimino)-1-(5-phosphoribosyl)-imidazole-4-carboxamide (R04037, EC 3.5.4.19). Catalysed by phosphoribosyl-AMP cyclohydrolase / phosphoribosyl-ATP pyrophosphohydrolase: MS6_0929.
4. 5-(5-Phospho-D-ribosylaminoformimino)-1-(5-phosphoribosyl)-imidazole-4-carboxamide <=> N-(5'-Phospho-D-1'-ribulosylformimino)-5-amino-1-(5''-phospho-D-ribosyl)-4-imidazolecarboxamide (R04640, EC 5.3.1.16). Catalysed by phosphoribosylformimino-5-aminoimidazole carboxamide ribotide isomerase: MS6_0927.
5. N-(5'-Phospho-D-1'-ribulosylformimino)-5-amino-1-(5''-phospho-D-ribosyl)-4-imidazolecarboxamide => D-erythro-1-(Imidazol-4-yl)glycerol 3-phosphate. N-(5'-Phospho-D-1'-ribulosylformimino)-5-amino-1-(5''-phospho-D-ribosyl)-4-imidazolecarboxamide + L-Glutamine <=> D-erythro-1-(Imidazol-4-yl)glycerol 3-phosphate + 1-(5'-Phosphoribosyl)-5-amino-4-imidazolecarboxamide + L-Glutamate (R04558, EC 4.3.2.10). Catalysed by imidazole glycerol-phosphate synthase subunit HisF: MS6_0928; imidazole glycerol-phosphate synthase subunit HisH: MS6_0926.
6. D-erythro-1-(Imidazol-4-yl)glycerol 3-phosphate => 3-(Imidazol-4-yl)-2-oxopropyl phosphate. D-erythro-1-(Imidazol-4-yl)glycerol 3-phosphate <=> 3-(Imidazol-4-yl)-2-oxopropyl phosphate + H2O (R03457, EC 4.2.1.19). Catalysed by imidazoleglycerol-phosphate dehydratase / histidinol-phosphatase: MS6_0925.
7. 3-(Imidazol-4-yl)-2-oxopropyl phosphate => L-Histidinol phosphate. L-Histidinol phosphate + 2-Oxoglutarate <=> 3-(Imidazol-4-yl)-2-oxopropyl phosphate + L-Glutamate (R03243, EC 2.6.1.9). Catalysed by histidinol-phosphate aminotransferase: MS6_0924.
8. L-Histidinol phosphate => L-Histidinol. L-Histidinol phosphate + H2O <=> L-Histidinol + Orthophosphate (R03013, EC 3.1.3.15). Catalysed by imidazoleglycerol-phosphate dehydratase / histidinol-phosphatase: MS6_0925.
9. L-Histidinol => L-Histidinal. L-Histidinol + NAD+ <=> L-Histidinal + NADH + H+ (R03012, EC 1.1.1.23). Catalysed by histidinol dehydrogenase: MS6_0923.
10. L-Histidinal => L-Histidine. L-Histidinal + H2O + NAD+ <=> L-Histidine + NADH + H+ (R01163, EC 1.1.1.23). Catalysed by histidinol dehydrogenase: MS6_0923.

## Shikimate pathway, phosphoenolpyruvate + erythrose-4P => chorismate (module M00022, complete in this genome)
1. Phosphoenolpyruvate + D-Erythrose 4-phosphate => 2-Dehydro-3-deoxy-D-arabino-heptonate 7-phosphate. Phosphoenolpyruvate + D-Erythrose 4-phosphate + H2O <=> 2-Dehydro-3-deoxy-D-arabino-heptonate 7-phosphate + Orthophosphate (R01826, EC 2.5.1.54). Catalysed by 3-deoxy-7-phosphoheptulonate synthase: MS6_0515, MS6_1292, MS6_A1066.
2. 2-Dehydro-3-deoxy-D-arabino-heptonate 7-phosphate => 3-Dehydroquinate. 2-Dehydro-3-deoxy-D-arabino-heptonate 7-phosphate <=> 3-Dehydroquinate + Orthophosphate (R03083, EC 4.2.3.4). Catalysed by 3-dehydroquinate synthase: MS6_2349.
3. 3-Dehydroquinate => 3-Dehydroshikimate. 3-Dehydroquinate <=> 3-Dehydroshikimate + H2O (R03084, EC 4.2.1.10). Catalysed by 3-dehydroquinate dehydratase II: MS6_0159.
4. 3-Dehydroshikimate => Shikimate. Shikimate + NADP+ <=> 3-Dehydroshikimate + NADPH + H+ (R02413, EC 1.1.1.25). Catalysed by shikimate dehydrogenase: MS6_2561.
5. Shikimate => Shikimate 3-phosphate. ATP + Shikimate <=> ADP + Shikimate 3-phosphate (R02412, EC 2.7.1.71). Catalysed by shikimate kinase: MS6_2350.
6. Shikimate 3-phosphate => 5-O-(1-Carboxyvinyl)-3-phosphoshikimate. Phosphoenolpyruvate + Shikimate 3-phosphate <=> Orthophosphate + 5-O-(1-Carboxyvinyl)-3-phosphoshikimate (R03460, EC 2.5.1.19). Catalysed by 3-phosphoshikimate 1-carboxyvinyltransferase: MS6_1510.
7. 5-O-(1-Carboxyvinyl)-3-phosphoshikimate => Chorismate. 5-O-(1-Carboxyvinyl)-3-phosphoshikimate <=> Chorismate + Orthophosphate (R01714, EC 4.2.3.5). Catalysed by chorismate synthase: MS6_1873.

## Tryptophan biosynthesis, chorismate => tryptophan (module M00023, complete in this genome)
1. Chorismate => Anthranilate. Chorismate + Ammonia <=> Anthranilate + Pyruvate + H2O (R00985, EC 4.1.3.27). Catalysed by anthranilate synthase component I: MS6_0964; anthranilate synthase component II: MS6_0963. Alternatively: Chorismate + L-Glutamine <=> Anthranilate + Pyruvate + L-Glutamate (R00986, EC 4.1.3.27). Catalysed by anthranilate synthase component I: MS6_0964; anthranilate synthase component II: MS6_0963.
2. Anthranilate => N-(5-Phospho-D-ribosyl)anthranilate. N-(5-Phospho-D-ribosyl)anthranilate + Diphosphate <=> Anthranilate + 5-Phospho-alpha-D-ribose 1-diphosphate (R01073, EC 2.4.2.18). Catalysed by anthranilate phosphoribosyltransferase: MS6_0962.
3. N-(5-Phospho-D-ribosyl)anthranilate <=> 1-(2-Carboxyphenylamino)-1-deoxy-D-ribulose 5-phosphate (R03509, EC 5.3.1.24). Catalysed by indole-3-glycerol phosphate synthase / phosphoribosylanthranilate isomerase: MS6_0961.
4. 1-(2-Carboxyphenylamino)-1-deoxy-D-ribulose 5-phosphate => Indoleglycerol phosphate. 1-(2-Carboxyphenylamino)-1-deoxy-D-ribulose 5-phosphate <=> Indoleglycerol phosphate + CO2 + H2O (R03508, EC 4.1.1.48). Catalysed by indole-3-glycerol phosphate synthase / phosphoribosylanthranilate isomerase: MS6_0961.
5. Indoleglycerol phosphate => L-Tryptophan. L-Serine + Indoleglycerol phosphate <=> L-Tryptophan + D-Glyceraldehyde 3-phosphate + H2O (R02722, EC 4.2.1.20). Catalysed by tryptophan synthase alpha chain: MS6_0959; tryptophan synthase beta chain: MS6_0960.

## Glycolysis, core module involving three-carbon compounds (module M00002, complete in this genome)
1. Glycerone phosphate <=> D-Glyceraldehyde 3-phosphate. D-Glyceraldehyde 3-phosphate <=> Glycerone phosphate (R01015, EC 5.3.1.1). Catalysed by triosephosphate isomerase (TIM): MS6_2386.
2. D-Glyceraldehyde 3-phosphate <=> 3-Phospho-D-glyceroyl phosphate. D-Glyceraldehyde 3-phosphate + Orthophosphate + NAD+ <=> 3-Phospho-D-glyceroyl phosphate + NADH + H+ (R01061, EC 1.2.1.12). Catalysed by glyceraldehyde 3-phosphate dehydrogenase (phosphorylating): MS6_1757, MS6_A0882.
3. 3-Phospho-D-glyceroyl phosphate <=> 3-Phospho-D-glycerate. ATP + 3-Phospho-D-glycerate <=> ADP + 3-Phospho-D-glyceroyl phosphate (R01512, EC 2.7.2.3). Catalysed by phosphoglycerate kinase: MS6_0330.
4. 3-Phospho-D-glycerate <=> 2-Phospho-D-glycerate. 2-Phospho-D-glycerate <=> 3-Phospho-D-glycerate (R01518, EC 5.4.2.12). Catalysed by 2,3-bisphosphoglycerate-independent phosphoglycerate mutase: MS6_0193.
5. 2-Phospho-D-glycerate <=> Phosphoenolpyruvate. 2-Phospho-D-glycerate <=> Phosphoenolpyruvate + H2O (R00658, EC 4.2.1.11). Catalysed by enolase 1/2/3: MS6_2178.
6. Phosphoenolpyruvate => Pyruvate. ATP + Pyruvate <=> ADP + Phosphoenolpyruvate (R00200, EC 2.7.1.40). Catalysed by pyruvate kinase: MS6_0337, MS6_1765, MS6_A0754.

## Ornithine biosynthesis, glutamate => ornithine (module M00028, complete in this genome)
1. L-Glutamate => N-Acetyl-L-glutamate. Acetyl-CoA + L-Glutamate <=> CoA + N-Acetyl-L-glutamate (R00259, EC 2.3.1.1). Catalysed by amino-acid N-acetyltransferase: MS6_2056; N-acetylglutamate synthase: MS6_A0308, MS6_A0523.
2. N-Acetyl-L-glutamate => N-Acetyl-L-glutamate 5-phosphate. ATP + N-Acetyl-L-glutamate <=> ADP + N-Acetyl-L-glutamate 5-phosphate (R02649, EC 2.7.2.8). Catalysed by acetylglutamate kinase: MS6_2363.
3. N-Acetyl-L-glutamate 5-phosphate => N-Acetyl-L-glutamate 5-semialdehyde. N-Acetyl-L-glutamate 5-semialdehyde + Orthophosphate + NADP+ <=> N-Acetyl-L-glutamate 5-phosphate + NADPH + H+ (R03443, EC 1.2.1.38). Catalysed by N-acetyl-gamma-glutamyl-phosphate reductase: MS6_2364.
4. N-Acetyl-L-glutamate 5-semialdehyde => N-Acetylornithine. N-Acetylornithine + 2-Oxoglutarate <=> N-Acetyl-L-glutamate 5-semialdehyde + L-Glutamate (R02283, EC 2.6.1.11). Catalysed by acetylornithine/N-succinyldiaminopimelate aminotransferase: MS6_2339.
5. N-Acetylornithine => L-Ornithine. N-Acetylornithine + H2O <=> Acetate + L-Ornithine (R00669, EC 3.5.1.16). Catalysed by acetylornithine deacetylase: MS6_2365.

## Pentose phosphate pathway, non-oxidative phase, fructose-6P => ribose-5P (module M00007, complete in this genome)
1. D-Fructose 6-phosphate + D-Glyceraldehyde 3-phosphate <=> D-Erythrose 4-phosphate + D-Xylulose 5-phosphate (R01067, EC 2.2.1.1). Catalysed by transketolase: MS6_0326, MS6_A0673.
2. D-Erythrose 4-phosphate + D-Fructose 6-phosphate <=> Sedoheptulose 7-phosphate + D-Glyceraldehyde 3-phosphate. Sedoheptulose 7-phosphate + D-Glyceraldehyde 3-phosphate <=> D-Erythrose 4-phosphate + D-Fructose 6-phosphate (R08575, EC 2.2.1.2). Catalysed by transaldolase: MS6_A0672.
3. Sedoheptulose 7-phosphate + D-Glyceraldehyde 3-phosphate <=> D-Ribose 5-phosphate + D-Xylulose 5-phosphate (R01641, EC 2.2.1.1). Catalysed by transketolase: MS6_0326, MS6_A0673.
4. D-Xylulose 5-phosphate <=> D-Ribulose 5-phosphate. D-Ribulose 5-phosphate <=> D-Xylulose 5-phosphate (R01529, EC 5.1.3.1). Catalysed by ribulose-phosphate 3-epimerase: MS6_2346.
5. D-Ribulose 5-phosphate <=> D-Ribose 5-phosphate. D-Ribose 5-phosphate <=> D-Ribulose 5-phosphate (R01056, EC 5.3.1.6). Catalysed by ribose 5-phosphate isomerase A: MS6_2210.

## Serine biosynthesis, glycerate-3P => serine (module M00020, complete in this genome)
1. 3-Phospho-D-glycerate <=> 3-Phosphonooxypyruvate. 3-Phospho-D-glycerate + NAD+ <=> 3-Phosphonooxypyruvate + NADH + H+ (R01513, EC 1.1.1.95). Catalysed by D-3-phosphoglycerate dehydrogenase / 2-oxoglutarate reductase: MS6_2211, MS6_A0679.
2. 3-Phosphonooxypyruvate <=> O-Phospho-L-serine. O-Phospho-L-serine + 2-Oxoglutarate <=> 3-Phosphonooxypyruvate + L-Glutamate (R04173, EC 2.6.1.52). Catalysed by phosphoserine aminotransferase: MS6_0949.
3. O-Phospho-L-serine => L-Serine. O-Phospho-L-serine + H2O <=> L-Serine + Orthophosphate (R00582, EC 3.1.3.3). Catalysed by phosphoserine phosphatase: MS6_2079.

## Phenylalanine biosynthesis, chorismate => phenylpyruvate => phenylalanine (module M00024, complete in this genome)
1. Chorismate <=> Prephenate (R01715, EC 5.4.99.5). Catalysed by chorismate mutase / prephenate dehydratase: MS6_0524; chorismate mutase / prephenate dehydrogenase: MS6_0516.
2. Prephenate => Phenylpyruvate. Prephenate <=> Phenylpyruvate + H2O + CO2 (R01373, EC 4.2.1.51). Catalysed by chorismate mutase / prephenate dehydratase: MS6_0524.
3. Phenylpyruvate => L-Phenylalanine. L-Phenylalanine + 2-Oxoglutarate <=> Phenylpyruvate + L-Glutamate (R00694, EC 2.6.1.1, 2.6.1.57, 2.6.1.9). Catalysed by aspartate aminotransferase: MS6_A0565; histidinol-phosphate aminotransferase: MS6_0924; aromatic-amino-acid transaminase: MS6_1073.

## Tyrosine biosynthesis, chorismate => HPP => tyrosine (module M00025, complete in this genome)
1. Chorismate => Prephenate. Reaction R01715 (MS6_0524, MS6_0516), as in step 1 of module M00024.
2. Prephenate => 3-(4-Hydroxyphenyl)pyruvate. Prephenate + NAD+ <=> 3-(4-Hydroxyphenyl)pyruvate + CO2 + NADH + H+ (R01728, EC 1.3.1.12). Catalysed by chorismate mutase / prephenate dehydrogenase: MS6_0516.
3. 3-(4-Hydroxyphenyl)pyruvate => L-Tyrosine. L-Tyrosine + 2-Oxoglutarate <=> 3-(4-Hydroxyphenyl)pyruvate + L-Glutamate (R00734, EC 2.6.1.1, 2.6.1.57, 2.6.1.9). Catalysed by aspartate aminotransferase: MS6_A0565; histidinol-phosphate aminotransferase: MS6_0924; aromatic-amino-acid transaminase: MS6_1073.

## Citrate cycle, first carbon oxidation, oxaloacetate => 2-oxoglutarate (module M00010, complete in this genome)
1. Oxaloacetate + Acetyl-CoA => Citrate. Citrate + CoA <=> Acetyl-CoA + H2O + Oxaloacetate (R00351, EC 2.3.3.1, 2.3.3.5). Catalysed by citrate synthase: MS6_1852; 2-methylcitrate synthase: MS6_1115.
2. Citrate => Isocitrate. Citrate <=> cis-Aconitate + H2O (R01325, EC 4.2.1.3). Catalysed by aconitate hydratase 2 / 2-methylisocitrate dehydratase: MS6_0422. Then: Isocitrate <=> cis-Aconitate + H2O (R01900, EC 4.2.1.3). Catalysed by aconitate hydratase 2 / 2-methylisocitrate dehydratase: MS6_0422. Alternatively: Citrate <=> Isocitrate (R01324, EC 4.2.1.3). Catalysed by aconitate hydratase 2 / 2-methylisocitrate dehydratase: MS6_0422.
3. Isocitrate => 2-Oxoglutarate. Isocitrate + NADP+ <=> Oxalosuccinate + NADPH + H+ (R01899, EC 1.1.1.42). Catalysed by isocitrate dehydrogenase: MS6_0931. Then: Oxalosuccinate <=> 2-Oxoglutarate + CO2 (R00268, EC 1.1.1.42). Catalysed by isocitrate dehydrogenase: MS6_0931. Alternatively: Isocitrate + NADP+ <=> 2-Oxoglutarate + CO2 + NADPH + H+ (R00267, EC 1.1.1.42). Catalysed by isocitrate dehydrogenase: MS6_0931.

## Proline biosynthesis, glutamate => proline (module M00015, complete in this genome)
1. L-Glutamate => L-Glutamyl 5-phosphate. ATP + L-Glutamate <=> ADP + L-Glutamyl 5-phosphate (R00239, EC 2.7.2.11). Catalysed by glutamate 5-kinase: MS6_2019.
2. L-Glutamyl 5-phosphate => L-Glutamate 5-semialdehyde. L-Glutamate 5-semialdehyde + Orthophosphate + NADP+ <=> L-Glutamyl 5-phosphate + NADPH + H+ (R03313, EC 1.2.1.41). Catalysed by glutamate-5-semialdehyde dehydrogenase: MS6_2018.
3. L-Glutamate 5-semialdehyde => (S)-1-Pyrroline-5-carboxylate. L-Glutamate 5-semialdehyde <=> (S)-1-Pyrroline-5-carboxylate + H2O (R03314). Non-enzymatic.
4. (S)-1-Pyrroline-5-carboxylate => L-Proline. L-Proline + NADP+ <=> (S)-1-Pyrroline-5-carboxylate + NADPH + H+ (R01251, EC 1.5.1.2). Catalysed by pyrroline-5-carboxylate reductase: MS6_0312.

## Arginine biosynthesis, ornithine => arginine (module M00844, complete in this genome)
1. Carbamoyl phosphate + L-Ornithine => L-Citrulline. Carbamoyl phosphate + L-Ornithine <=> Orthophosphate + L-Citrulline (R01398, EC 2.1.3.3). Catalysed by ornithine carbamoyltransferase: MS6_2236.
2. L-Citrulline + L-Aspartate => N-(L-Arginino)succinate. ATP + L-Citrulline + L-Aspartate <=> AMP + Diphosphate + N-(L-Arginino)succinate (R01954, EC 6.3.4.5). Catalysed by argininosuccinate synthase: MS6_2362.
3. N-(L-Arginino)succinate => L-Arginine + Fumarate. N-(L-Arginino)succinate <=> Fumarate + L-Arginine (R01086, EC 4.3.2.1). Catalysed by argininosuccinate lyase: MS6_2361.

## Cysteine biosynthesis, serine => cysteine (module M00021, complete in this genome)
1. L-Serine => O-Acetyl-L-serine. L-Serine + Acetyl-CoA <=> O-Acetyl-L-serine + CoA (R00586, EC 2.3.1.30). Catalysed by serine O-acetyltransferase: MS6_0717, MS6_2368.
2. O-Acetyl-L-serine + Hydrogen sulfide => L-Cysteine. O-Acetyl-L-serine + Hydrogen sulfide <=> L-Cysteine + Acetate (R00897, EC 2.5.1.47). Catalysed by cysteine synthase: MS6_0762, MS6_0853.

## Isoleucine biosynthesis, pyruvate => 2-oxobutanoate (module M00535, partly present)
1. Pyruvate => (R)-2-Methylmalate. Reaction R07399. No gene is listed for this step.
2. (R)-2-Methylmalate => 2-Methylmaleate. (R)-2-Methylmalate <=> 2-Methylmaleate + H2O (R03896, EC 4.2.1.35). Catalysed by 3-isopropylmalate/(R)-2-methylmalate dehydratase large subunit: MS6_2221; 3-isopropylmalate/(R)-2-methylmalate dehydratase small subunit: MS6_2222.
3. 2-Methylmaleate => D-erythro-3-Methylmalate. 2-Methylmaleate + H2O <=> D-erythro-3-Methylmalate (R03898, EC 4.2.1.35). Catalysed by 3-isopropylmalate/(R)-2-methylmalate dehydratase large subunit: MS6_2221; 3-isopropylmalate/(R)-2-methylmalate dehydratase small subunit: MS6_2222.
4. D-erythro-3-Methylmalate => 2-Oxobutanoate. 2-Oxobutanoate + CO2 + NADH + H+ <=> D-erythro-3-Methylmalate + NAD+ (R00994, EC 1.1.1.85). Catalysed by 3-isopropylmalate dehydrogenase: MS6_2220.

## Cysteine biosynthesis, methionine => cysteine (module M00609, partly present)
1. L-Methionine => S-Adenosyl-L-methionine. Orthophosphate + Diphosphate + S-Adenosyl-L-methionine <=> ATP + L-Methionine + H2O (R00177, EC 2.5.1.6). Catalysed by S-adenosylmethionine synthetase: MS6_0324.
2. S-Adenosyl-L-methionine => S-Adenosyl-L-homocysteine. Reaction R10404. No gene is listed for this step.
3. S-Adenosyl-L-homocysteine => S-Ribosyl-L-homocysteine. S-Adenosyl-L-homocysteine + H2O <=> S-Ribosyl-L-homocysteine + Adenine (R00194, EC 3.2.2.9). Catalysed by adenosylhomocysteine nucleosidase: MS6_2112.
4. S-Ribosyl-L-homocysteine => L-Homocysteine. S-Ribosyl-L-homocysteine <=> (S)-4,5-Dihydroxypentane-2,3-dione + L-Homocysteine (R01291, EC 4.4.1.21). Catalysed by S-ribosylhomocysteine lyase: MS6_0381.
5. L-Homocysteine => L-Cystathionine. Reaction R10305. No gene is listed for this step.
6. L-Cystathionine => L-Cysteine. Reaction R01001. No gene is listed for this step.

## Formaldehyde assimilation, ribulose monophosphate pathway (module M00345, partly present)
1. D-Ribulose 5-phosphate + Formaldehyde <=> D-arabino-Hex-3-ulose 6-phosphate. Reaction R05338. No gene is listed for this step.
2. D-arabino-Hex-3-ulose 6-phosphate <=> D-Fructose 6-phosphate. Reaction R05339. No gene is listed for this step.
3. D-Fructose 6-phosphate <=> D-Fructose 1,6-bisphosphate. ATP + D-Fructose 6-phosphate <=> ADP + D-Fructose 1,6-bisphosphate (R00756, EC 2.7.1.11). Catalysed by 6-phosphofructokinase 1: MS6_2405.
4. D-Fructose 1,6-bisphosphate <=> D-Glyceraldehyde 3-phosphate. D-Fructose 1,6-bisphosphate <=> Glycerone phosphate + D-Glyceraldehyde 3-phosphate (R01068, EC 4.1.2.13). Catalysed by fructose-bisphosphate aldolase, class II: MS6_0331.

## Further reactions
  N-Acetyl-L-citrulline => L-Citrulline. N-Acetyl-L-citrulline + H2O <=> Acetate + L-Citrulline (R09107, EC 3.5.1.16). Catalysed by acetylornithine deacetylase: MS6_2365.
  L-Threonine => 2-Oxobutanoate. L-Threonine <=> 2-Oxobutanoate + Ammonia (R00996, EC 4.3.1.19). Catalysed by threonine dehydratase: MS6_2589.
  O-Phospho-L-homoserine => L-Threonine. O-Phospho-L-homoserine + H2O <=> L-Threonine + Orthophosphate (R01466, EC 4.2.3.1). Catalysed by threonine synthase: MS6_2096.
  Prephenate => L-Arogenate. Oxaloacetate + L-Arogenate <=> L-Aspartate + Prephenate (R01731, EC 2.6.1.57). Catalysed by aromatic-amino-acid transaminase: MS6_1073.
  L-Arogenate => L-Phenylalanine. L-Arogenate <=> L-Phenylalanine + H2O + CO2 (R00691, EC 4.2.1.51). Catalysed by chorismate mutase / prephenate dehydratase: MS6_0524.
  D-Ribose 5-phosphate => 5-Phospho-alpha-D-ribose 1-diphosphate. ATP + D-Ribose 5-phosphate <=> AMP + 5-Phospho-alpha-D-ribose 1-diphosphate (R01049, EC 2.7.6.1). Catalysed by ribose-phosphate pyrophosphokinase: MS6_1933.
  L-Aspartate 4-semialdehyde => L-2,4-Diaminobutanoate. L-Glutamate + L-Aspartate 4-semialdehyde <=> 2-Oxoglutarate + L-2,4-Diaminobutanoate (R06977, EC 2.6.1.76). Catalysed by diaminobutyrate-2-oxoglutarate transaminase: MS6_1407, MS6_A0866.
  3-Methyl-2-oxobutanoic acid => alpha-Isopropylmalate. alpha-Isopropylmalate + CoA <=> Acetyl-CoA + 3-Methyl-2-oxobutanoic acid + H2O (R01213, EC 2.3.3.13). Catalysed by 2-isopropylmalate synthase: MS6_2219.
  alpha-Isopropylmalate => (2R,3S)-3-Isopropylmalate. (2R,3S)-3-Isopropylmalate <=> alpha-Isopropylmalate (R10170, EC 4.2.1.33). Catalysed by 3-isopropylmalate/(R)-2-methylmalate dehydratase large subunit: MS6_2221; 3-isopropylmalate/(R)-2-methylmalate dehydratase small subunit: MS6_2222.
  (2R,3S)-3-Isopropylmalate => 4-Methyl-2-oxopentanoate. (2R,3S)-3-Isopropylmalate + NAD+ <=> 4-Methyl-2-oxopentanoate + CO2 + NADH + H+ (R10052, EC 1.1.1.85). Catalysed by 3-isopropylmalate dehydrogenase: MS6_2220.
  L-Aspartate <=> Oxaloacetate. L-Aspartate + 2-Oxoglutarate <=> Oxaloacetate + L-Glutamate (R00355, EC 2.6.1.1). Catalysed by aspartate aminotransferase: MS6_A0565.
  L-Aspartate => L-Asparagine. ATP + L-Aspartate + L-Glutamine + H2O <=> AMP + Diphosphate + L-Asparagine + L-Glutamate (R00578, EC 6.3.5.4). Catalysed by asparagine synthase (glutamine-hydrolysing): MS6_0785.
  L-Glutamate => L-Glutamine. ATP + L-Glutamate + Ammonia <=> ADP + Orthophosphate + L-Glutamine (R00253, EC 6.3.1.2). Catalysed by glutamine synthetase: MS6_2461.
  L-Glutamine => L-Glutamate. 2 L-Glutamate + NADP+ <=> L-Glutamine + 2-Oxoglutarate + NADPH + H+ (R00114, EC 1.4.1.13). Catalysed by glutamate synthase (NADPH) large chain: MS6_2107, MS6_2109; glutamate synthase (NADPH) small chain: MS6_2108, MS6_2110.
  L-Threonine <=> Glycine. L-Threonine <=> Glycine + Acetaldehyde (R00751, EC 4.1.2.48). Catalysed by threonine aldolase: MS6_A0810.
  Glycine <=> L-Serine. 5,10-Methylenetetrahydrofolate + Glycine + H2O <=> Tetrahydrofolate + L-Serine (R00945, EC 2.1.2.1). Catalysed by glycine hydroxymethyltransferase: MS6_0738, MS6_A0258.
  L-Serine => Pyruvate. L-Serine <=> Pyruvate + Ammonia (R00220, EC 4.3.1.17, 4.3.1.19). Catalysed by L-serine dehydratase: MS6_1080, MS6_A0714; threonine dehydratase: MS6_2589.
  2-Oxoglutarate <=> L-Glutamate. L-Alanine + 2-Oxoglutarate <=> Pyruvate + L-Glutamate (R00258, EC 2.6.1.2). Catalysed by alanine-synthesizing transaminase: MS6_1734.
  (S)-1-Pyrroline-5-carboxylate => L-Proline. L-Proline + NAD+ <=> (S)-1-Pyrroline-5-carboxylate + NADH + H+ (R01248, EC 1.5.1.2). Catalysed by pyrroline-5-carboxylate reductase: MS6_0312.
  O-Phospho-L-serine => L-Cysteine. O-Phospho-L-serine + Hydrogen sulfide <=> L-Cysteine + Orthophosphate (R07274, EC 2.5.1.47). Catalysed by cysteine synthase: MS6_0762, MS6_0853.
  L-Phenylalanine => L-Tyrosine. Tetrahydrobiopterin + L-Phenylalanine + Oxygen <=> Dihydrobiopterin + L-Tyrosine + H2O (R01795, EC 1.14.16.1). Catalysed by phenylalanine-4-hydroxylase: MS6_A0869.
  O-Acetyl-L-serine => S-Sulfo-L-cysteine. O-Acetyl-L-serine + Thiosulfate <=> S-Sulfo-L-cysteine + Acetate (R03132, EC 2.5.1.144). Catalysed by S-sulfo-L-cysteine synthase (O-acetyl-L-serine-dependent): MS6_0362.
  L-Histidinol => L-Histidine. L-Histidinol + 2 NAD+ + H2O <=> L-Histidine + 2 NADH + 2 H+ (R01158, EC 1.1.1.23). Catalysed by histidinol dehydrogenase: MS6_0923.
  L-Leucine <=> 4-Methyl-2-oxopentanoate. L-Leucine + 2-Oxoglutarate <=> 4-Methyl-2-oxopentanoate + L-Glutamate (R01090, EC 2.6.1.42). Catalysed by branched-chain amino acid aminotransferase: MS6_2587.

## Modules complete in this genome
  Valine/isoleucine biosynthesis, pyruvate => valine / 2-oxobutanoate => isoleucine (M00019)
  Serine biosynthesis, glycerate-3P => serine (M00020)
  Cysteine biosynthesis, serine => cysteine (M00021)
  Shikimate pathway, phosphoenolpyruvate + erythrose-4P => chorismate (M00022)
  Tryptophan biosynthesis, chorismate => tryptophan (M00023)
  Phenylalanine biosynthesis, chorismate => phenylpyruvate => phenylalanine (M00024)
  Tyrosine biosynthesis, chorismate => HPP => tyrosine (M00025)
  Histidine biosynthesis, PRPP => histidine (M00026)
  Ornithine biosynthesis, glutamate => ornithine (M00028)
  Ectoine biosynthesis, aspartate => ectoine (M00033)
  Citrate cycle, first carbon oxidation, oxaloacetate => 2-oxoglutarate (M00010)
  Glycolysis, core module involving three-carbon compounds (M00002)
  PRPP biosynthesis, ribose-5P => PRPP (M00005)
  Pentose phosphate pathway, non-oxidative phase, fructose-6P => ribose-5P (M00007)
  Proline biosynthesis, glutamate => proline (M00015)
  Lysine biosynthesis, succinyl-DAP pathway, aspartate => lysine (M00016)
  Methionine biosynthesis, aspartate => homoserine => methionine (M00017)
  Threonine biosynthesis, aspartate => homoserine => threonine (M00018)
  Isoleucine biosynthesis, threonine => 2-oxobutanoate => isoleucine (M00570)
  Leucine biosynthesis, 2-oxoisovalerate => 2-oxoisocaproate (M00432)
  Arginine biosynthesis, ornithine => arginine (M00844)
